Valine Biosynthesis (SMP0403164)

Organism: Aeromonas hydrophila subsp. hydrophila ATCC 7966
Category: Metabolite Pathway / Metabolic
Propagated by homology from SMP0000832

Summary
The pathway of valine biosynthesis starts with pyruvic acid interacting with a hydrogen ion through a acetolactate synthase / acetohydroxybutanoate synthase or a acetohydroxybutanoate synthase / acetolactate synthase resulting in the release of carbon dioxide and (S)-2-acetolactate. The latter compound then interacts with a hydrogen ion through an NADPH driven acetohydroxy acid isomeroreductase resulting in the release of a NADP and an (R) 2,3-dihydroxy-3-methylvalerate. The latter compound is then dehydrated by a dihydroxy acid dehydratase resulting in the release of water and isovaleric acid. Isovaleric acid interacts with an L-glutamic acid through a Valine Transaminase resulting in a oxoglutaric acid and an L-valine. L-valine is then transported into the periplasmic space through a L-valine efflux transporter.